1285.5 (emmamglass/ProbioticsAndWomensHealth): Metabolism of xenobiotics by cytochrome P450
Organism: Staphylococcus intermedius
20 reactions and 4 genes.
The model file names no subsystems; reactions are grouped by the subsystem or pathway that their identifiers have in BiGG, VMH, KEGG or MetaCyc, so a group may be only a fragment of its pathway.
Identifiers like std:SPPN_10495 are KEGG genes, often of other species, which seem to stand in for this genome's matching genes.

1. Trichloroethanol:NAD+ oxidoreductase (rxn32682_c), EC 1.1.1.1
   Chloral hydrate + NADH + H+ ⇌ Trichloroethanol + H2O + NAD  (cytosol)
   Genes: std:SPPN_10495 or reh:H16_B1699

2. glutathione-S-transferase (rxn16246_c), EC 2.5.1.18
   2,3-Epoxyaflatoxin B1 + GSH ⇌ Aflatoxin B1exo-8,9-epoxide-GSH  (cytosol)
   Genes: abs:AZOBR_p1130155 or sas:SAS0873

3. 1,1-Dichloroethylene-Epoxide:Glutathione S-(Chloroepoxyethyl)Transferase [2-(S-Glutathionyl)Acetyl-Chloride-Forming] (rxn04895_c), EC 2.5.1.18
   2,2-Dichlorooxirane + GSH ⇌ 2-(S-Glutathionyl)acetyl chloride + H+ + Cl-  (cytosol)
   Genes: abs:AZOBR_p1130155 or sas:SAS0873

4. Trichloroethene:Glutathione S-(1,2-Dichlorovinyl)Transferase (rxn04903_c), EC 2.5.1.18
   TCE + GSH ⇌ DCVG + H+ + Cl-  (cytosol)
   Genes: abs:AZOBR_p1130155 or sas:SAS0873

5. 2-(S-Glutathionyl)Acetyl-Chloride:Glutathione 2-(S-Glutathionyl)Acetyltransferase (rxn07181_c), EC 2.5.1.18
   GSH + 2-(S-Glutathionyl)acetyl chloride ⇌ 2-(S-Glutathionyl)acetyl glutathione + H+ + Cl-  (cytosol)
   Genes: abs:AZOBR_p1130155 or sas:SAS0873

6. Chloroacetyl-Chloride:Glutathione S-Chloroacetyltransferase (rxn04896_c), EC 2.5.1.18
   Chloroacetyl chloride + GSH ⇌ S-(2-Chloroacetyl)glutathione + H+ + Cl-  (cytosol)
   Genes: abs:AZOBR_p1130155 or sas:SAS0873

7. 1-Nitro-5-Hydroxy-6-Glutathionyl-5,6-Dihydronaphthalene Glutathione-Lyase (Epoxide-Forming) (rxn04832_c), EC 2.5.1.18
   1-Nitronaphthalene-5,6-oxide + GSH ⇌ 1-Nitro-5-hydroxy-6-glutathionyl-5,6-dihydronaphthalene  (cytosol)
   Genes: abs:AZOBR_p1130155 or sas:SAS0873

8. 1-Nitro-7-Hydroxy-8-Glutathionyl-7,8-Dihydronaphthalene Glutathione-Lyase (Epoxide-Forming) (rxn04830_c), EC 2.5.1.18
   1-Nitronaphthalene-7,8-oxide + GSH ⇌ 1-Nitro-7-hydroxy-8-glutathionyl-7,8-dihydronaphthalene  (cytosol)
   Genes: abs:AZOBR_p1130155 or sas:SAS0873

9. 2,3-Dihydro-2-S-Glutathionyl-3-Hydroxy Bromobenzene Glutathione-Lyase (Epoxide-Forming) (rxn04873_c), EC 2.5.1.18
   Bromobenzene-2,3-oxide + GSH ⇌ 2,3-Dihydro-2-S-glutathionyl-3-hydroxy bromobenzene  (cytosol)
   Genes: abs:AZOBR_p1130155 or sas:SAS0873

10. 7,8-dihydro-7-hydroxy-8-S-glutathionyl-benzo[a]pyrene hydrolase (rxn15652_c), EC 2.5.1.18
   Benzo[a]pyrene-cis-7,8-dihydrodiol + GSH ⇌ 7,8-Dihydro-7-hydroxy-8-S-glutathionyl-benzo[a]pyrene + H2O  (cytosol)
   Genes: abs:AZOBR_p1130155 or sas:SAS0873

11. (1S)-Hydroxy-(2S)-Glutathionyl-1,2-Dihydronaphthalene Glutathione-Lyase (Epoxide-Forming) (rxn04811_c), EC 2.5.1.18
   (1S,2R)-Naphthalene epoxide + GSH ⇌ (1S)-Hydroxy-(2S)-glutathionyl-1,2-dihydronaphthalene  (cytosol)
   Genes: abs:AZOBR_p1130155 or sas:SAS0873

12. S-(2,2-Dichloro-1-Hydroxy)Ethyl-Glutathione 2,2-Dichloroacetaldehyde-Lyase (Glutathione-Forming) (rxn04894_c), EC 2.5.1.18
   2,2-Dichloroacetaldehyde + GSH ⇌ S-(2,2-Dichloro-1-hydroxy)ethyl glutathione  (cytosol)
   Genes: abs:AZOBR_p1130155 or sas:SAS0873

13. 4,5-Dihydro-4-Hydroxy-5-S-Glutathionyl-Benzo[A]Pyrene Glutathione-Lyase (Epoxide-Forming) (rxn04886_c), EC 2.5.1.18
   Benzo[a]pyrene-4,5-oxide + GSH ⇌ 4,5-Dihydro-4-hydroxy-5-S-glutathionyl-benzo[a]pyrene  (cytosol)
   Genes: abs:AZOBR_p1130155 or sas:SAS0873

14. 2-Bromoacetaldehyde:Glutathione S-(Formylmethyl)Transferase (rxn31883_c), EC 2.5.1.18
   2-Bromoacetaldehyde + GSH ⇌ HBr + S-(Formylmethyl)glutathione + H+  (cytosol)
   Genes: abs:AZOBR_p1130155 or sas:SAS0873

15. 1,2-Dibromoethane:Glutathione Ethylenetransferase (rxn32152_c), EC 2.5.1.18
   1,2-Dibromoethane + GSH ⇌ Glutathione episulfonium ion + H+ + 2 HBr  (cytosol)
   Genes: abs:AZOBR_p1130155 or sas:SAS0873

16. (1R)-Glutathionyl-(2R)-Hydroxy-1,2-Dihydronaphthalene Glutathione-Lyase (Epoxide-Forming) (rxn04810_c), EC 2.5.1.18
   GSH + (1S,2R)-Naphthalene epoxide ⇌ (1R)-Glutathionyl-(2R)-hydroxy-1,2-dihydronaphthalene  (cytosol)
   Genes: abs:AZOBR_p1130155 or sas:SAS0873

17. 3,4-Dihydro-3-Hydroxy-4-S-Glutathionyl Bromobenzene Glutathione-Lyase (Epoxide-Forming) (rxn04872_c), EC 2.5.1.18
   Bromobenzene-3,4-oxide + GSH ⇌ 3,4-Dihydro-3-hydroxy-4-S-glutathionyl bromobenzene  (cytosol)
   Genes: abs:AZOBR_p1130155 or sas:SAS0873

18. 1-Nitro-5-Glutathionyl-6-Hydroxy-5,6-Dihydronaphthalene Glutathione-Lyase (Epoxide-Forming) (rxn04833_c), EC 2.5.1.18
   GSH + 1-Nitronaphthalene-5,6-oxide ⇌ 1-Nitro-5-glutathionyl-6-hydroxy-5,6-dihydronaphthalene  (cytosol)
   Genes: abs:AZOBR_p1130155 or sas:SAS0873

19. (1R)-Hydroxy-(2R)-Glutathionyl-1,2-Dihydronaphthalene Glutathione-Lyase (Epoxide-Forming) (rxn04809_c), EC 2.5.1.18
   (1R,2S)-Naphthalene epoxide + GSH ⇌ (1R)-Hydroxy-(2R)-glutathionyl-1,2-dihydronaphthalene  (cytosol)
   Genes: abs:AZOBR_p1130155 or sas:SAS0873

20. 1-Nitro-7-Glutathionyl-8-Hydroxy-7,8-Dihydronaphthalene Glutathione-Lyase (Epoxide-Forming) (rxn04831_c), EC 2.5.1.18
   GSH + 1-Nitronaphthalene-7,8-oxide ⇌ 1-Nitro-7-glutathionyl-8-hydroxy-7,8-dihydronaphthalene  (cytosol)
   Genes: abs:AZOBR_p1130155 or sas:SAS0873